A KEGG organism pathway
Organism: Winmispira thermophila DSM 6578 (Prokaryotes > Bacteria > Spirochaetota > Winmispira) (part 1 of 2)
The steps and any description are KEGG's general ones. This genome's genes are matched to them by orthology.

[Reaction sequence 1]
Step 1: Pyruvate <=> (S)-2-Acetolactate. (S)-2-Acetolactate + CO2 <=> 2 Pyruvate (R00226, EC 2.2.1.6). Catalysed by acetolactate synthase I/II/III large subunit: Spith_1789; acetolactate synthase I/III small subunit: Spith_1790.
Step 2: (S)-2-Acetolactate <=> 3-Hydroxy-3-methyl-2-oxobutanoic acid (R05071, EC 1.1.1.86). Catalysed by ketol-acid reductoisomerase: Spith_1706.
Step 3: 3-Hydroxy-3-methyl-2-oxobutanoic acid <=> (R)-2,3-Dihydroxy-3-methylbutanoate. (R)-2,3-Dihydroxy-3-methylbutanoate + NADP+ <=> 3-Hydroxy-3-methyl-2-oxobutanoic acid + NADPH + H+ (R04440, EC 1.1.1.86). Catalysed by ketol-acid reductoisomerase: Spith_1706.
  Alternative to steps 2-3: (S)-2-Acetolactate => (R)-2,3-Dihydroxy-3-methylbutanoate. (R)-2,3-Dihydroxy-3-methylbutanoate + NADP+ <=> (S)-2-Acetolactate + NADPH + H+ (R04439, EC 1.1.1.86). Catalysed by ketol-acid reductoisomerase: Spith_1706.
Step 4: (R)-2,3-Dihydroxy-3-methylbutanoate <=> 3-Methyl-2-oxobutanoic acid. (R)-2,3-Dihydroxy-3-methylbutanoate <=> 3-Methyl-2-oxobutanoic acid + H2O (R04441, EC 4.2.1.9). Catalysed by dihydroxy-acid dehydratase: Spith_0775.
Step 5: 3-Methyl-2-oxobutanoic acid <=> L-Valine. L-Valine + 2-Oxoglutarate <=> 3-Methyl-2-oxobutanoic acid + L-Glutamate (R01214, EC 2.6.1.42). Catalysed by branched-chain amino acid aminotransferase: Spith_0162.
Step 6: New starting compound: 2-Oxobutanoate <=> (S)-2-Aceto-2-hydroxybutanoate. Pyruvate + 2-Oxobutanoate <=> (S)-2-Aceto-2-hydroxybutanoate + CO2 (R08648, EC 2.2.1.6). Catalysed by acetolactate synthase I/II/III large subunit: Spith_1789; acetolactate synthase I/III small subunit: Spith_1790.
Step 7: (S)-2-Aceto-2-hydroxybutanoate <=> (R)-3-Hydroxy-3-methyl-2-oxopentanoate (R05069, EC 1.1.1.86). Catalysed by ketol-acid reductoisomerase: Spith_1706.
Step 8: (R)-3-Hydroxy-3-methyl-2-oxopentanoate <=> (R)-2,3-Dihydroxy-3-methylpentanoate. (R)-2,3-Dihydroxy-3-methylpentanoate + NADP+ <=> (R)-3-Hydroxy-3-methyl-2-oxopentanoate + NADPH + H+ (R05068, EC 1.1.1.86). Catalysed by ketol-acid reductoisomerase: Spith_1706.
Step 9: (R)-2,3-Dihydroxy-3-methylpentanoate <=> (S)-3-Methyl-2-oxopentanoic acid. (R)-2,3-Dihydroxy-3-methylpentanoate <=> (S)-3-Methyl-2-oxopentanoic acid + H2O (R05070, EC 4.2.1.9). Catalysed by dihydroxy-acid dehydratase: Spith_0775.
Step 10: (S)-3-Methyl-2-oxopentanoic acid <=> L-Isoleucine. L-Isoleucine + 2-Oxoglutarate <=> (S)-3-Methyl-2-oxopentanoic acid + L-Glutamate (R02199, EC 2.6.1.42). Catalysed by branched-chain amino acid aminotransferase: Spith_0162.

[Reaction sequence 2]
Step 1: 5-Phospho-alpha-D-ribose 1-diphosphate <=> 1-(5-Phospho-D-ribosyl)-ATP. 1-(5-Phospho-D-ribosyl)-ATP + Diphosphate <=> ATP + 5-Phospho-alpha-D-ribose 1-diphosphate (R01071, EC 2.4.2.17). Catalysed by ATP phosphoribosyltransferase: Spith_1366; ATP phosphoribosyltransferase regulatory subunit: Spith_1365.
Step 2: 1-(5-Phospho-D-ribosyl)-ATP <=> Phosphoribosyl-AMP. 1-(5-Phospho-D-ribosyl)-ATP + H2O <=> Phosphoribosyl-AMP + Diphosphate (R04035, EC 3.6.1.31). Catalysed by phosphoribosyl-AMP cyclohydrolase / phosphoribosyl-ATP pyrophosphohydrolase: Spith_0119.
Step 3: Phosphoribosyl-AMP <=> 5-(5-Phospho-D-ribosylaminoformimino)-1-(5-phosphoribosyl)-imidazole-4-carboxamide. Phosphoribosyl-AMP + H2O <=> 5-(5-Phospho-D-ribosylaminoformimino)-1-(5-phosphoribosyl)-imidazole-4-carboxamide (R04037, EC 3.5.4.19). Catalysed by phosphoribosyl-AMP cyclohydrolase: Spith_0649; phosphoribosyl-AMP cyclohydrolase / phosphoribosyl-ATP pyrophosphohydrolase: Spith_0119.
Step 4: 5-(5-Phospho-D-ribosylaminoformimino)-1-(5-phosphoribosyl)-imidazole-4-carboxamide <=> N-(5'-Phospho-D-1'-ribulosylformimino)-5-amino-1-(5''-phospho-D-ribosyl)-4-imidazolecarboxamide (R04640, EC 5.3.1.16). Catalysed by phosphoribosylformimino-5-aminoimidazole carboxamide ribotide isomerase: Spith_0118.
Step 5: N-(5'-Phospho-D-1'-ribulosylformimino)-5-amino-1-(5''-phospho-D-ribosyl)-4-imidazolecarboxamide <=> D-erythro-1-(Imidazol-4-yl)glycerol 3-phosphate. N-(5'-Phospho-D-1'-ribulosylformimino)-5-amino-1-(5''-phospho-D-ribosyl)-4-imidazolecarboxamide + L-Glutamine <=> D-erythro-1-(Imidazol-4-yl)glycerol 3-phosphate + 1-(5'-Phosphoribosyl)-5-amino-4-imidazolecarboxamide + L-Glutamate (R04558, EC 4.3.2.10). Catalysed by imidazole glycerol-phosphate synthase subunit HisF: Spith_1641; imidazole glycerol-phosphate synthase subunit HisH: Spith_1642.
Step 6: D-erythro-1-(Imidazol-4-yl)glycerol 3-phosphate <=> 3-(Imidazol-4-yl)-2-oxopropyl phosphate. D-erythro-1-(Imidazol-4-yl)glycerol 3-phosphate <=> 3-(Imidazol-4-yl)-2-oxopropyl phosphate + H2O (R03457, EC 4.2.1.19). Catalysed by imidazoleglycerol-phosphate dehydratase: Spith_1367.
Step 7: 3-(Imidazol-4-yl)-2-oxopropyl phosphate <=> L-Histidinol phosphate. L-Histidinol phosphate + 2-Oxoglutarate <=> 3-(Imidazol-4-yl)-2-oxopropyl phosphate + L-Glutamate (R03243, EC 2.6.1.9). Catalysed by histidinol-phosphate aminotransferase: Spith_1478.
Step 8: L-Histidinol phosphate <=> L-Histidinol. L-Histidinol phosphate + H2O <=> L-Histidinol + Orthophosphate (R03013, EC 3.1.3.15). Catalysed by histidinol-phosphatase (PHP family): Spith_1757.
Step 9: L-Histidinol <=> L-Histidinal. L-Histidinol + NAD+ <=> L-Histidinal + NADH + H+ (R03012, EC 1.1.1.23). Catalysed by histidinol dehydrogenase: Spith_0325.
Step 10: L-Histidinal <=> L-Histidine. L-Histidinal + H2O + NAD+ <=> L-Histidine + NADH + H+ (R01163, EC 1.1.1.23). Catalysed by histidinol dehydrogenase: Spith_0325.

[Reaction sequence 3]
Step 1: Phosphoenolpyruvate + D-Erythrose 4-phosphate <=> 2-Dehydro-3-deoxy-D-arabino-heptonate 7-phosphate. Phosphoenolpyruvate + D-Erythrose 4-phosphate + H2O <=> 2-Dehydro-3-deoxy-D-arabino-heptonate 7-phosphate + Orthophosphate (R01826, EC 2.5.1.54). Catalysed by 3-deoxy-7-phosphoheptulonate synthase: Spith_1461; 3-deoxy-7-phosphoheptulonate synthase: Spith_1937.
Step 2: 2-Dehydro-3-deoxy-D-arabino-heptonate 7-phosphate <=> 3-Dehydroquinate. 2-Dehydro-3-deoxy-D-arabino-heptonate 7-phosphate <=> 3-Dehydroquinate + Orthophosphate (R03083, EC 4.2.3.4). Catalysed by 3-dehydroquinate synthase: Spith_1634.
Step 3: 3-Dehydroquinate <=> 3-Dehydroshikimate. 3-Dehydroquinate <=> 3-Dehydroshikimate + H2O (R03084, EC 4.2.1.10). Catalysed by 3-dehydroquinate dehydratase / shikimate dehydrogenase: Spith_0281.
Step 4: 3-Dehydroshikimate <=> Shikimate. Shikimate + NADP+ <=> 3-Dehydroshikimate + NADPH + H+ (R02413, EC 1.1.1.25). Catalysed by 3-dehydroquinate dehydratase / shikimate dehydrogenase: Spith_0281.
Step 5: Shikimate <=> Shikimate 3-phosphate. ATP + Shikimate <=> ADP + Shikimate 3-phosphate (R02412, EC 2.7.1.71). Catalysed by shikimate kinase: Spith_0611.
Step 6: Shikimate 3-phosphate <=> 5-O-(1-Carboxyvinyl)-3-phosphoshikimate. Phosphoenolpyruvate + Shikimate 3-phosphate <=> Orthophosphate + 5-O-(1-Carboxyvinyl)-3-phosphoshikimate (R03460, EC 2.5.1.19). Catalysed by 3-phosphoshikimate 1-carboxyvinyltransferase: Spith_0335.
Step 7: 5-O-(1-Carboxyvinyl)-3-phosphoshikimate <=> Chorismate. 5-O-(1-Carboxyvinyl)-3-phosphoshikimate <=> Chorismate + Orthophosphate (R01714, EC 4.2.3.5). Catalysed by chorismate synthase: Spith_0610.

[Reaction sequence 4]
Step 1: Chorismate <=> Anthranilate. Chorismate + Ammonia <=> Anthranilate + Pyruvate + H2O (R00985, EC 4.1.3.27). Catalysed by anthranilate synthase component I: Spith_0165; anthranilate synthase/phosphoribosyltransferase: Spith_0166. Alternatively: Chorismate + L-Glutamine <=> Anthranilate + Pyruvate + L-Glutamate (R00986, EC 4.1.3.27). Catalysed by anthranilate synthase component I: Spith_0165; anthranilate synthase/phosphoribosyltransferase: Spith_0166.
Step 2: Anthranilate <=> N-(5-Phospho-D-ribosyl)anthranilate. N-(5-Phospho-D-ribosyl)anthranilate + Diphosphate <=> Anthranilate + 5-Phospho-alpha-D-ribose 1-diphosphate (R01073, EC 2.4.2.18). Catalysed by anthranilate synthase/phosphoribosyltransferase: Spith_0166.
Step 3: N-(5-Phospho-D-ribosyl)anthranilate <=> 1-(2-Carboxyphenylamino)-1-deoxy-D-ribulose 5-phosphate (R03509, EC 5.3.1.24). Catalysed by indole-3-glycerol phosphate synthase / phosphoribosylanthranilate isomerase: Spith_0167.
Step 4: 1-(2-Carboxyphenylamino)-1-deoxy-D-ribulose 5-phosphate <=> Indoleglycerol phosphate. 1-(2-Carboxyphenylamino)-1-deoxy-D-ribulose 5-phosphate <=> Indoleglycerol phosphate + CO2 + H2O (R03508, EC 4.1.1.48). Catalysed by indole-3-glycerol phosphate synthase / phosphoribosylanthranilate isomerase: Spith_0167.
Step 5: Indoleglycerol phosphate <=> L-Tryptophan. L-Serine + Indoleglycerol phosphate <=> L-Tryptophan + D-Glyceraldehyde 3-phosphate + H2O (R02722, EC 4.2.1.20). Catalysed by tryptophan synthase alpha chain: Spith_0169; tryptophan synthase beta chain: Spith_0168; tryptophan synthase beta chain: Spith_1921.

[Reaction sequence 5]
Step 1: L-Aspartate <=> 4-Phospho-L-aspartate. ATP + L-Aspartate <=> ADP + 4-Phospho-L-aspartate (R00480, EC 2.7.2.4). Catalysed by aspartate kinase: Spith_0053, Spith_0568.
Step 2: 4-Phospho-L-aspartate <=> L-Aspartate 4-semialdehyde. L-Aspartate 4-semialdehyde + Orthophosphate + NADP+ <=> 4-Phospho-L-aspartate + NADPH + H+ (R02291, EC 1.2.1.11). Catalysed by aspartate-semialdehyde dehydrogenase: Spith_1966.
Step 3: L-Aspartate 4-semialdehyde <=> L-Homoserine. L-Homoserine + NAD+ <=> L-Aspartate 4-semialdehyde + NADH + H+ (R01773, EC 1.1.1.3). Catalysed by homoserine dehydrogenase: Spith_0178. Alternatively: L-Homoserine + NADP+ <=> L-Aspartate 4-semialdehyde + NADPH + H+ (R01775, EC 1.1.1.3). Catalysed by homoserine dehydrogenase: Spith_0178.
Step 4: L-Homoserine <=> O-Phospho-L-homoserine. ATP + L-Homoserine <=> ADP + O-Phospho-L-homoserine (R01771, EC 2.7.1.39). Catalysed by phosphoserine / homoserine phosphotransferase: Spith_2225.
Step 5: O-Phospho-L-homoserine <=> L-Threonine. O-Phospho-L-homoserine + H2O <=> L-Threonine + Orthophosphate (R01466, EC 4.2.3.1). Catalysed by threonine synthase: Spith_0054.

[Reaction sequence 6]
Step 1: 3-Methyl-2-oxobutanoic acid + Acetyl-CoA <=> alpha-Isopropylmalate. alpha-Isopropylmalate + CoA <=> Acetyl-CoA + 3-Methyl-2-oxobutanoic acid + H2O (R01213, EC 2.3.3.13). Catalysed by 2-isopropylmalate synthase: Spith_0967, Spith_2122.
Step 2: alpha-Isopropylmalate <=> (2R,3S)-3-Isopropylmalate. alpha-Isopropylmalate <=> 2-Isopropylmaleate + H2O (R03968, EC 4.2.1.33). Catalysed by 3-isopropylmalate/(R)-2-methylmalate dehydratase large subunit: Spith_0111, Spith_2135; 3-isopropylmalate/(R)-2-methylmalate dehydratase small subunit: Spith_0112, Spith_2134. Then: (2R,3S)-3-Isopropylmalate <=> 2-Isopropylmaleate + H2O (R04001, EC 4.2.1.33). Catalysed by 3-isopropylmalate/(R)-2-methylmalate dehydratase large subunit: Spith_0111, Spith_2135; 3-isopropylmalate/(R)-2-methylmalate dehydratase small subunit: Spith_0112, Spith_2134.
Step 3: (2R,3S)-3-Isopropylmalate => 4-Methyl-2-oxopentanoate. (2R,3S)-3-Isopropylmalate + NAD+ <=> (2S)-2-Isopropyl-3-oxosuccinate + NADH + H+ (R04426, EC 1.1.1.85). Catalysed by 3-isopropylmalate dehydrogenase: Spith_0359. Then: 4-Methyl-2-oxopentanoate + CO2 <=> (2S)-2-Isopropyl-3-oxosuccinate (R01652). Non-enzymatic.

[Reaction sequence 7]
Step 1: L-Serine <=> O-Acetyl-L-serine. L-Serine + Acetyl-CoA <=> O-Acetyl-L-serine + CoA (R00586, EC 2.3.1.30). Catalysed by serine O-acetyltransferase: Spith_0228.
Step 2: O-Acetyl-L-serine + Hydrogen sulfide <=> L-Cysteine. O-Acetyl-L-serine + Hydrogen sulfide <=> L-Cysteine + Acetate (R00897, EC 2.5.1.47). Catalysed by cysteine synthase: Spith_0866, Spith_0886.

[Reaction sequence 8 (genes listed for only part of it)]
Step 1: GTP <=> 2,5-Diamino-6-(5-phospho-D-ribosylamino)pyrimidin-4(3H)-one. GTP + 4 H2O <=> Formate + 2,5-Diamino-6-(5-phospho-D-ribosylamino)pyrimidin-4(3H)-one + 2 Orthophosphate (R00425, EC 3.5.4.25). Catalysed by 3,4-dihydroxy 2-butanone 4-phosphate synthase / GTP cyclohydrolase II: Spith_0467.
Step 2: 2,5-Diamino-6-(5-phospho-D-ribosylamino)pyrimidin-4(3H)-one <=> 5-Amino-6-(5'-phosphoribosylamino)uracil. 2,5-Diamino-6-(5-phospho-D-ribosylamino)pyrimidin-4(3H)-one + H2O <=> 5-Amino-6-(5'-phosphoribosylamino)uracil + Ammonia (R03459, EC 3.5.4.26). Catalysed by diaminohydroxyphosphoribosylaminopyrimidine deaminase / 5-amino-6-(5-phosphoribosylamino)uracil reductase: Spith_0465.
Step 3: 5-Amino-6-(5'-phosphoribosylamino)uracil <=> 5-Amino-6-(5'-phospho-D-ribitylamino)uracil. 5-Amino-6-(5'-phospho-D-ribitylamino)uracil + NADP+ <=> 5-Amino-6-(5'-phosphoribosylamino)uracil + NADPH + H+ (R03458, EC 1.1.1.193). Catalysed by diaminohydroxyphosphoribosylaminopyrimidine deaminase / 5-amino-6-(5-phosphoribosylamino)uracil reductase: Spith_0465.
Step 4: 5-Amino-6-(5'-phospho-D-ribitylamino)uracil <=> 5-Amino-6-(1-D-ribitylamino)uracil. Reaction R07280. No gene is listed for this step.
Step 5: New starting compound: D-Ribulose 5-phosphate <=> L-3,4-Dihydroxybutan-2-one 4-phosphate. D-Ribulose 5-phosphate <=> L-3,4-Dihydroxybutan-2-one 4-phosphate + Formate (R07281, EC 4.1.99.12). Catalysed by 3,4-dihydroxy 2-butanone 4-phosphate synthase / GTP cyclohydrolase II: Spith_0467.
Step 6: 5-Amino-6-(1-D-ribitylamino)uracil + L-3,4-Dihydroxybutan-2-one 4-phosphate <=> 6,7-Dimethyl-8-(D-ribityl)lumazine. 5-Amino-6-(1-D-ribitylamino)uracil + L-3,4-Dihydroxybutan-2-one 4-phosphate <=> 6,7-Dimethyl-8-(D-ribityl)lumazine + 2 H2O + Orthophosphate (R04457, EC 2.5.1.78). Catalysed by 6,7-dimethyl-8-ribityllumazine synthase: Spith_0468.
Step 7: 6,7-Dimethyl-8-(D-ribityl)lumazine <=> Riboflavin. 2 6,7-Dimethyl-8-(D-ribityl)lumazine <=> Riboflavin + 5-Amino-6-(1-D-ribitylamino)uracil (R00066, EC 2.5.1.9). Catalysed by riboflavin synthase: Spith_0466.
Step 8: Riboflavin <=> FMN. ATP + Riboflavin <=> ADP + FMN (R00549, EC 2.7.1.26). Catalysed by riboflavin kinase / FMN adenylyltransferase: Spith_1144.
Step 9: FMN <=> FAD. ATP + FMN <=> Diphosphate + FAD (R00161, EC 2.7.7.2). Catalysed by riboflavin kinase / FMN adenylyltransferase: Spith_1144.

[Reaction sequence 9 (genes listed for only part of it)]
Step 1: D-Glyceraldehyde 3-phosphate + Pyruvate <=> 1-Deoxy-D-xylulose 5-phosphate. Pyruvate + D-Glyceraldehyde 3-phosphate <=> 1-Deoxy-D-xylulose 5-phosphate + CO2 (R05636, EC 2.2.1.7). Catalysed by 1-deoxy-D-xylulose-5-phosphate synthase: Spith_1881.
Step 2: 1-Deoxy-D-xylulose 5-phosphate <=> 2-C-Methyl-D-erythritol 4-phosphate. 2-C-Methyl-D-erythritol 4-phosphate + NADP+ <=> 1-Deoxy-D-xylulose 5-phosphate + NADPH + H+ (R05688, EC 1.1.1.267). Catalysed by 1-deoxy-D-xylulose-5-phosphate reductoisomerase: Spith_0846.
Step 3: 2-C-Methyl-D-erythritol 4-phosphate <=> 4-(Cytidine 5'-diphospho)-2-C-methyl-D-erythritol. 2-C-Methyl-D-erythritol 4-phosphate + CTP <=> 4-(Cytidine 5'-diphospho)-2-C-methyl-D-erythritol + Diphosphate (R05633, EC 2.7.7.60). Catalysed by 2-C-methyl-D-erythritol 4-phosphate cytidylyltransferase: Spith_1944.
Step 4: 4-(Cytidine 5'-diphospho)-2-C-methyl-D-erythritol <=> 2-Phospho-4-(cytidine 5'-diphospho)-2-C-methyl-D-erythritol. 4-(Cytidine 5'-diphospho)-2-C-methyl-D-erythritol + ATP <=> 2-Phospho-4-(cytidine 5'-diphospho)-2-C-methyl-D-erythritol + ADP (R05634, EC 2.7.1.148). Catalysed by 4-diphosphocytidyl-2-C-methyl-D-erythritol kinase: Spith_1065.
Step 5: 2-Phospho-4-(cytidine 5'-diphospho)-2-C-methyl-D-erythritol <=> 2-C-Methyl-D-erythritol 2,4-cyclodiphosphate. 2-Phospho-4-(cytidine 5'-diphospho)-2-C-methyl-D-erythritol <=> 2-C-Methyl-D-erythritol 2,4-cyclodiphosphate + CMP (R05637, EC 4.6.1.12). Catalysed by 2-C-methyl-D-erythritol 2,4-cyclodiphosphate synthase: Spith_1945.
Step 6: 2-C-Methyl-D-erythritol 2,4-cyclodiphosphate <=> 1-Hydroxy-2-methyl-2-butenyl 4-diphosphate. 2-C-Methyl-D-erythritol 2,4-cyclodiphosphate + 2 Reduced ferredoxin <=> 1-Hydroxy-2-methyl-2-butenyl 4-diphosphate + H2O + 2 Oxidized ferredoxin (R08689, EC 1.17.7.1). Catalysed by (E)-4-hydroxy-3-methylbut-2-enyl-diphosphate synthase: Spith_1244. Alternatively: 1-Hydroxy-2-methyl-2-butenyl 4-diphosphate + H2O + Oxidized flavodoxin <=> 2-C-Methyl-D-erythritol 2,4-cyclodiphosphate + Reduced flavodoxin (R10859, EC 1.17.7.3). Catalysed by (E)-4-hydroxy-3-methylbut-2-enyl-diphosphate synthase: Spith_1244.
Step 7: 1-Hydroxy-2-methyl-2-butenyl 4-diphosphate <=> Isopentenyl diphosphate. 1-Hydroxy-2-methyl-2-butenyl 4-diphosphate + 2 Reduced ferredoxin + 2 H+ <=> Isopentenyl diphosphate + 2 Oxidized ferredoxin + H2O (R05884, EC 1.17.7.4). Catalysed by 4-hydroxy-3-methylbut-2-en-1-yl diphosphate reductase: Spith_1785.
Step 8: Isopentenyl diphosphate <=> Dimethylallyl diphosphate. Reaction R01123. No gene is listed for this step.

[Reaction sequence 10 (genes listed for only part of it)]
Step 1: L-Aspartate <=> 4-Phospho-L-aspartate. Reaction R00480 (Spith_0053, Spith_0568), as in step 1 of reaction sequence 5.
Step 2: 4-Phospho-L-aspartate <=> L-Aspartate 4-semialdehyde. Reaction R02291 (Spith_1966), as in step 2 of reaction sequence 5.
Step 3: L-Aspartate 4-semialdehyde <=> (2S,4S)-4-Hydroxy-2,3,4,5-tetrahydrodipicolinate. L-Aspartate 4-semialdehyde + Pyruvate <=> (2S,4S)-4-Hydroxy-2,3,4,5-tetrahydrodipicolinate + H2O (R10147, EC 4.3.3.7). Catalysed by 4-hydroxy-tetrahydrodipicolinate synthase: Spith_1305.
Step 4: (2S,4S)-4-Hydroxy-2,3,4,5-tetrahydrodipicolinate <=> 2,3,4,5-Tetrahydrodipicolinate. 2,3,4,5-Tetrahydrodipicolinate + NAD+ + H2O <=> (2S,4S)-4-Hydroxy-2,3,4,5-tetrahydrodipicolinate + NADH + H+ (R04198, EC 1.17.1.8). Catalysed by 4-hydroxy-tetrahydrodipicolinate reductase: Spith_1304. Alternatively: 2,3,4,5-Tetrahydrodipicolinate + NADP+ + H2O <=> (2S,4S)-4-Hydroxy-2,3,4,5-tetrahydrodipicolinate + NADPH + H+ (R04199, EC 1.17.1.8). Catalysed by 4-hydroxy-tetrahydrodipicolinate reductase: Spith_1304.
Step 5: 2,3,4,5-Tetrahydrodipicolinate <=> LL-2,6-Diaminoheptanedioate. LL-2,6-Diaminoheptanedioate + 2-Oxoglutarate <=> 2,3,4,5-Tetrahydrodipicolinate + L-Glutamate + H2O (R07613, EC 2.6.1.83). Catalysed by LL-diaminopimelate aminotransferase: Spith_1834.
Step 6: LL-2,6-Diaminoheptanedioate <=> meso-2,6-Diaminoheptanedioate. Reaction R02735. No gene is listed for this step.
Step 7: meso-2,6-Diaminoheptanedioate <=> L-Lysine. meso-2,6-Diaminoheptanedioate <=> L-Lysine + CO2 (R00451, EC 4.1.1.20). Catalysed by diaminopimelate decarboxylase: Spith_0017.

[Reaction sequence 11 (genes listed for only part of it)]
Step 1: L-Glutamyl-tRNA(Glu) <=> (S)-4-Amino-5-oxopentanoate. L-Glutamyl-tRNA(Glu) + NADPH + H+ <=> (S)-4-Amino-5-oxopentanoate + tRNA(Glu) + NADP+ (R04109, EC 1.2.1.70). Catalysed by glutamyl-tRNA reductase: Spith_1675.
Step 2: (S)-4-Amino-5-oxopentanoate <=> 5-Aminolevulinate. 5-Aminolevulinate <=> (S)-4-Amino-5-oxopentanoate (R02272, EC 5.4.3.8). Catalysed by glutamate-1-semialdehyde 2,1-aminomutase: Spith_1672.
Step 3: 5-Aminolevulinate <=> Porphobilinogen. 2 5-Aminolevulinate <=> Porphobilinogen + 2 H2O (R00036, EC 4.2.1.24). Catalysed by porphobilinogen synthase: Spith_1673.
Step 4: Porphobilinogen <=> Hydroxymethylbilane. Reaction R00084. No gene is listed for this step.
Step 5: Hydroxymethylbilane <=> Uroporphyrinogen III. Hydroxymethylbilane <=> Uroporphyrinogen III + H2O (R03165, EC 4.2.1.75). Catalysed by uroporphyrinogen III methyltransferase / synthase: Spith_1674.
Step 6: Uroporphyrinogen III <=> Precorrin 2. 2 S-Adenosyl-L-methionine + Uroporphyrinogen III <=> 2 S-Adenosyl-L-homocysteine + Precorrin 2 (R03194, EC 2.1.1.107). Catalysed by uroporphyrinogen III methyltransferase / synthase: Spith_1674.
Step 7: Precorrin 2 <=> Sirohydrochlorin. Precorrin 2 + NAD+ <=> Sirohydrochlorin + NADH + H+ (R03947, EC 1.3.1.76). Catalysed by precorrin-2 dehydrogenase: Spith_1676.
Step 8: Sirohydrochlorin <=> Siroheme. Reaction R02864. No gene is listed for this step.

[Reaction sequence 12 (genes listed for only part of it)]
Step 1: Ammonia <=> L-Glutamine. ATP + L-Glutamate + Ammonia <=> ADP + Orthophosphate + L-Glutamine (R00253, EC 6.3.1.2). Catalysed by glutamine synthetase: Spith_0267.
Step 2: L-Glutamine <=> Carbamoyl phosphate. 2 ATP + L-Glutamine + HCO3- + H2O <=> 2 ADP + Orthophosphate + L-Glutamate + Carbamoyl phosphate (R00575, EC 6.3.5.5). Catalysed by carbamoyl-phosphate synthase large subunit: Spith_1421; carbamoyl-phosphate synthase small subunit: Spith_1422.
Step 3: Carbamoyl phosphate <=> L-Citrulline. Carbamoyl phosphate + L-Ornithine <=> Orthophosphate + L-Citrulline (R01398, EC 2.1.3.3). Catalysed by ornithine carbamoyltransferase: Spith_0607.
Step 4: L-Citrulline <=> N-(L-Arginino)succinate. ATP + L-Citrulline + L-Aspartate <=> AMP + Diphosphate + N-(L-Arginino)succinate (R01954, EC 6.3.4.5). Catalysed by argininosuccinate synthase: Spith_2056.
Step 5: N-(L-Arginino)succinate <=> L-Arginine. N-(L-Arginino)succinate <=> Fumarate + L-Arginine (R01086, EC 4.3.2.1). Catalysed by argininosuccinate lyase: Spith_0820.
Step 6: L-Arginine <=> CO2 + Ammonia. Reaction R13308. No gene is listed for this step.

[Reaction sequence 13]
Step 1: Dimethylallyl diphosphate + Isopentenyl diphosphate <=> Geranyl diphosphate. Dimethylallyl diphosphate + Isopentenyl diphosphate <=> Diphosphate + Geranyl diphosphate (R01658, EC 2.5.1.1). Catalysed by geranylgeranyl diphosphate synthase, type I: Spith_1786.
Step 2: Geranyl diphosphate + Isopentenyl diphosphate <=> trans,trans-Farnesyl diphosphate. Geranyl diphosphate + Isopentenyl diphosphate <=> Diphosphate + trans,trans-Farnesyl diphosphate (R02003, EC 2.5.1.10). Catalysed by geranylgeranyl diphosphate synthase, type I: Spith_1786.
Step 3: trans,trans-Farnesyl diphosphate + Isopentenyl diphosphate <=> Geranylgeranyl diphosphate. trans,trans-Farnesyl diphosphate + Isopentenyl diphosphate <=> Diphosphate + Geranylgeranyl diphosphate (R02061, EC 2.5.1.29). Catalysed by geranylgeranyl diphosphate synthase, type I: Spith_1786.

[Reaction sequence 14 (genes listed for only part of it)]
Step 1: L-Valine <=> 3-Methyl-2-oxobutanoic acid. Reaction R01214 (Spith_0162), as in step 5 of reaction sequence 1.
Step 2: 3-Methyl-2-oxobutanoic acid <=> 2-Dehydropantoate. 5,10-Methylenetetrahydrofolate + 3-Methyl-2-oxobutanoic acid + H2O <=> Tetrahydrofolate + 2-Dehydropantoate (R01226, EC 2.1.2.11). Catalysed by 3-methyl-2-oxobutanoate hydroxymethyltransferase: Spith_0195.
Step 3: 2-Dehydropantoate <=> (R)-Pantoate. Reaction R02472. No gene is listed for this step.
Step 4: New starting compound: L-Aspartate <=> beta-Alanine. L-Aspartate <=> beta-Alanine + CO2 (R00489, EC 4.1.1.11). Catalysed by aspartate 1-decarboxylase: Spith_0198.
Step 5: (R)-Pantoate + beta-Alanine <=> Pantothenate. Reaction R02473. No gene is listed for this step.

[Reaction sequence 15 (genes listed for only part of it)]
Step 1: D-Glucose 1-phosphate <=> ADP-glucose. ATP + D-Glucose 1-phosphate <=> Diphosphate + ADP-glucose (R00948, EC 2.7.7.27). Catalysed by glucose-1-phosphate adenylyltransferase: Spith_1410.
Step 2: ADP-glucose <=> Amylose. ADP-glucose + Amylose <=> ADP + Amylose (R02421, EC 2.4.1.21). Catalysed by starch synthase: Spith_1409.
Step 3: Amylose <=> Starch (R02110, EC 2.4.1.18). Catalysed by 1,4-alpha-glucan branching enzyme: Spith_0915.
Step 4: Starch <=> Maltodextrin. Reaction R11261. No gene is listed for this step.
Step 5: Maltodextrin <=> 1-alpha-D-[(1->4)-alpha-D-Glucosyl](n-1)-alpha-D-glucopyranoside. Reaction R01824. No gene is listed for this step.
Step 6: 1-alpha-D-[(1->4)-alpha-D-Glucosyl](n-1)-alpha-D-glucopyranoside <=> alpha,alpha-Trehalose. Reaction R11256. No gene is listed for this step.

[Further reactions]
  L-Glutamate <=> L-Glutamyl-tRNA(Glu). tRNA(Glu) + L-Glutamate + ATP <=> L-Glutamyl-tRNA(Glu) + Diphosphate + AMP (R05578, EC 6.1.1.17). Catalysed by glutamyl-tRNA synthetase: Spith_0793.
  2-Phosphoglycolate <=> Glycolate. 2-Phosphoglycolate + H2O <=> Glycolate + Orthophosphate (R01334, EC 3.1.3.18). Catalysed by phosphoglycolate phosphatase: Spith_1815.
  Glycine <=> L-Serine. 5,10-Methylenetetrahydrofolate + Glycine + H2O <=> Tetrahydrofolate + L-Serine (R00945, EC 2.1.2.1). Catalysed by glycine hydroxymethyltransferase: Spith_0158.
  Glycine <=> Ammonia. Glycine + Tetrahydrofolate + NAD+ <=> 5,10-Methylenetetrahydrofolate + Ammonia + CO2 + NADH + H+ (R01221, EC 1.4.1.27). Catalysed by dihydrolipoyl dehydrogenase: Spith_0736; glycine cleavage system H protein: Spith_0010, Spith_0730.
  1,4-Dihydroxy-2-naphthoate + all-trans-Polyprenyl diphosphate <=> Demethylmenaquinol. all-trans-Polyprenyl diphosphate + 1,4-Dihydroxy-2-naphthoate <=> Demethylmenaquinol + Diphosphate + CO2 (R10757, EC 2.5.1.74). Catalysed by 1,4-dihydroxy-2-naphthoate polyprenyltransferase: Spith_2031.
  D-Fructose 6-phosphate <=> D-Mannose 6-phosphate. D-Mannose 6-phosphate <=> D-Fructose 6-phosphate (R00772, EC 5.3.1.8). Catalysed by mannose-6-phosphate isomerase: Spith_1819; mannose-1-phosphate guanylyltransferase / mannose-6-phosphate isomerase: Spith_0163.
  D-Mannose 1-phosphate <=> GDP-mannose. GTP + D-Mannose 1-phosphate <=> Diphosphate + GDP-mannose (R00885, EC 2.7.7.13). Catalysed by mannose-1-phosphate guanylyltransferase / mannose-6-phosphate isomerase: Spith_0163.
  Anthraniloyl-CoA <=> 2-Methylquinolin-4-ol. Anthraniloyl-CoA + 2 Malonyl-CoA <=> 2-Methylquinolin-4-ol + 3 CO2 + 3 CoA (R12049, EC 2.3.1.-). Catalysed by acyl carrier protein: Spith_1094.
  Indoleglycerol phosphate <=> Indole. Indoleglycerol phosphate <=> Indole + D-Glyceraldehyde 3-phosphate (R02340, EC 4.2.1.20). Catalysed by tryptophan synthase alpha chain: Spith_0169; tryptophan synthase beta chain: Spith_0168; tryptophan synthase beta chain: Spith_1921.
  L-Methionine <=> S-Adenosyl-L-methionine. Orthophosphate + Diphosphate + S-Adenosyl-L-methionine <=> ATP + L-Methionine + H2O (R00177, EC 2.5.1.6). Catalysed by S-adenosylmethionine synthetase: Spith_0013.
  Acetyl-CoA + Oxaloacetate <=> Citrate. Citrate + CoA <=> Acetyl-CoA + H2O + Oxaloacetate (R00351, EC 2.3.3.1, 2.3.3.5). Catalysed by citrate synthase: Spith_1196.
  Citrate <=> cis-Aconitate. Citrate <=> cis-Aconitate + H2O (R01325, EC 4.2.1.3). Catalysed by aconitate hydratase: Spith_2116.
  cis-Aconitate <=> Isocitrate. Isocitrate <=> cis-Aconitate + H2O (R01900, EC 4.2.1.3). Catalysed by aconitate hydratase: Spith_2116.

Name of this pathway: Biosynthesis of secondary metabolites - Winmispira thermophila DSM 6578
KEGG pathway stq01110
Class: Pathway map
